chorismate biosynthesis from 3-dehydroquinate in an organism that the file does not name
Subsystem of halo_metacycmodel_100 (Halo-GEM), a genome-scale metabolic model of an organism that the file does not name. It holds 5 reactions and 5 genes.

reaction | equation | compartment | EC | gene rule | PMID
3-DEHYDROQUINATE-DEHYDRATASE-RXN: 3-dehydroquinate dehydratase | 3-dehydroquinate <=> 3-dehydroshikimate + H2O | system | 4.2.1.10 | TD01GL003721 | -
SHIKIMATE-5-DEHYDROGENASE-RXN: shikimate 5-dehydrogenase;shikimate dehydrogenase | 3-dehydroshikimate + NADPH + H+ => NADP+ + shikimate | system | 1.1.1.25 | TD01GL000641 | -
SHIKIMATE-KINASE-RXN: shikimate kinase | ATP + shikimate <=> ADP + H+ + shikimate 3-phosphate | system | 2.7.1.71 | TD01GL000726 | -
2.5.1.19-RXN: 5-enolpyruvoylshikimate-3-phosphate synthase;3-phosphoshikimate 1-carboxyvinyltransferase | phosphoenolpyruvate + shikimate 3-phosphate <=> 5-enolpyruvoyl-shikimate 3-phosphate + phosphate | system | 2.5.1.19 | TD01GL002004 | -
CHORISMATE-SYNTHASE-RXN: chorismate synthase | 5-enolpyruvoyl-shikimate 3-phosphate => chorismate + phosphate | system | 4.2.3.5 | TD01GL001167 | -